E. coli iJR904 (bioasp/meneco-pp): Reactions with no subsystem
Organism: an organism or community that the file does not name
15 reactions.

- H2O + NAD+ + Phenylacetaldehyde -> 2 H+ + Phenylacetic acid + NADH in the cytosol. ALDD19x, no gene assigned.
- Protein disulfide isomerase II (oxidized) + 2 Reduced glutathione -> Oxidized glutathione + Protein disulfide isomerase II (reduced) in the periplasm. DsbC:glutathione thiotransferase, no gene assigned.
- Periplasmic disulfide isomerase/thiol-disulphide oxidase (oxidized) + 2 Reduced glutathione -> Oxidized glutathione + Periplasmic disulfide isomerase/thiol-disulphide oxidase (reduced) in the periplasm. DsbG:glutathione thiotransferase, no gene assigned.
- Flavodoxin (oxidized) - obsolete + H+ + NADPH -> NADP+ + Flavodoxin (reduced) - obsolete in the cytosol. Flavodoxin reductase (NADPH) (EC 1.19.1.1, 1.19.1.), no gene assigned.
- Glutaredoxin (oxidized) + 2 Reduced glutathione -> Glutaredoxin (reduced) + Oxidized glutathione in the cytosol. Glutaredoxin reductase (EC 1.8.4.2), no gene assigned.
- 3-Oxohexanoyl-CoA + CoA -> Butanoyl-CoA + Acetyl-CoA in the cytosol. KAT2, no gene assigned.
- 3-Oxooctanoyl-CoA + CoA -> Hexanoyl-CoA (n-C6:0CoA) + Acetyl-CoA in the cytosol. KAT3, no gene assigned.
- 3-Oxodecanoyl-CoA + CoA -> Octanoyl-CoA (n-C8:0CoA) + Acetyl-CoA in the cytosol. KAT4, no gene assigned.
- 3-Oxododecanoyl-CoA + CoA -> Decanoyl-CoA (n-C10:0CoA) + Acetyl-CoA in the cytosol. KAT5, no gene assigned.
- 3-Oxotetradecanoyl-CoA + CoA -> Dodecanoyl-CoA (n-C12:0CoA) + Acetyl-CoA in the cytosol. KAT6, no gene assigned.
- 3-Oxohexadecanoyl-CoA + CoA -> Tetradecanoyl-CoA (n-C14:0CoA) + Acetyl-CoA in the cytosol. KAT7, no gene assigned.
- 3oodcoa + CoA -> Palmitoyl-CoA (n-C16:0CoA) + Acetyl-CoA in the cytosol. KAT8, no gene assigned.
- 2 H+ + 2 Superoxide anion -> Hydrogen peroxide + O2 in the periplasm. Superoxide dismutase (EC 1.15.1.1), no gene assigned.
- Tetradecenoyl-CoA (n-C14:1CoA) -> Trans-Tetradec-2-enoyl-CoA in the cytosol. TDECOAI, no gene assigned.
- 3-Methyl-2-oxobutanoate + ala-L -> Pyruvate + val-L in the cytosol. VPAMT, no gene assigned.